One subsystem of 1896978.0 (lanl/friendlyNets), a genome-scale metabolic model of Clostridium sp. 26_22: 3 reactions and 1 gene.
The model file names no subsystems; reactions are grouped by the subsystem or pathway that their identifiers have in BiGG, VMH, KEGG or MetaCyc, so a group may be only a fragment of its pathway.

1. sn-Glycerol-3-phosphate:NADP+ 2-oxidoreductase, EC 1.1.1.94
   NADP + Glycerol-3-phosphate <=> Glycerone-phosphate + NADPH + H+  (cytosol)
   Genes: OKZ73922.1

2. sn-Glycerol-3-phosphate:NAD+ 2-oxidoreductase, EC 1.1.1.8, 1.1.1.94
   NAD + Glycerol-3-phosphate <=> NADH + H+ + Glycerone-phosphate  (cytosol)
   Genes: OKZ73922.1

3. CTP:sn-glycerol-3-phosphate cytidylyltransferase, EC 2.7.7.39
   CTP + Glycerol-3-phosphate => PPi + CDPglycerol  (cytosol)

Subsystem: Glycerophospholipid metabolism